# Inositol phosphate metabolism - Aggregatibacter aphrophilus NJ8700
KEGG pathway aap00562
Organism: Aggregatibacter aphrophilus NJ8700 (Prokaryotes > Bacteria > other Gammaproteobacteria > Aggregatibacter)
Derived from the reference map by orthology, which does not show that the pathway is active here.
Class: Metabolism > Carbohydrate metabolism

## Reactions
  1D-myo-Inositol 3-phosphate => myo-Inositol. 1D-myo-Inositol 3-phosphate + H2O <=> myo-Inositol + Orthophosphate (R01187, EC 3.1.3.25). Catalysed by myo-inositol-1(or 4)-monophosphatase: NT05HA_1198, NT05HA_1316.
  Inositol 1-phosphate => myo-Inositol. Inositol 1-phosphate + H2O <=> myo-Inositol + Orthophosphate (R01185, EC 3.1.3.25). Catalysed by myo-inositol-1(or 4)-monophosphatase: NT05HA_1198, NT05HA_1316.
  myo-Inositol <=> 2,4,6/3,5-Pentahydroxycyclohexanone. myo-Inositol + NAD+ <=> 2,4,6/3,5-Pentahydroxycyclohexanone + NADH + H+ (R01183, EC 1.1.1.18). Catalysed by myo-inositol 2-dehydrogenase / D-chiro-inositol 1-dehydrogenase: NT05HA_1322.
  2,4,6/3,5-Pentahydroxycyclohexanone <=> 3D-3,5/4-Trihydroxycyclohexane-1,2-dione. 2,4,6/3,5-Pentahydroxycyclohexanone <=> 3D-3,5/4-Trihydroxycyclohexane-1,2-dione + H2O (R02782, EC 4.2.1.44). Catalysed by inosose dehydratase: NT05HA_1321.
  3D-3,5/4-Trihydroxycyclohexane-1,2-dione => 5-Deoxy-D-glucuronate. 3D-3,5/4-Trihydroxycyclohexane-1,2-dione + H2O <=> 5-Deoxy-D-glucuronate (R08603, EC 3.7.1.22). Catalysed by 3D-(3,5/4)-trihydroxycyclohexane-1,2-dione acylhydrolase (decyclizing): NT05HA_1320.
  5-Deoxy-D-glucuronate <=> 2-Deoxy-5-keto-D-gluconic acid (R08503, EC 5.3.1.30). Catalysed by 5-deoxy-glucuronate isomerase: NT05HA_1317.
  2-Deoxy-5-keto-D-gluconic acid => 2-Deoxy-5-keto-D-gluconic acid 6-phosphate. 2-Deoxy-5-keto-D-gluconic acid + ATP <=> 2-Deoxy-5-keto-D-gluconic acid 6-phosphate + ADP (R05661, EC 2.7.1.92). Catalysed by 5-dehydro-2-deoxygluconokinase: NT05HA_1319.
  3-Oxopropanoate => Acetyl-CoA. 3-Oxopropanoate + CoA + NAD+ <=> Acetyl-CoA + CO2 + NADH + H+ (R00705, EC 1.2.1.18, 1.2.1.27). Catalysed by malonate-semialdehyde dehydrogenase (acetylating) / methylmalonate-semialdehyde dehydrogenase: NT05HA_1314.
  3-Oxopropanoate => Acetyl-CoA. 3-Oxopropanoate + CoA + NADP+ <=> Acetyl-CoA + CO2 + NADPH + H+ (R00706, EC 1.2.1.18). Catalysed by malonate-semialdehyde dehydrogenase (acetylating) / methylmalonate-semialdehyde dehydrogenase: NT05HA_1314.
  Glycerone phosphate => D-Glyceraldehyde 3-phosphate. D-Glyceraldehyde 3-phosphate <=> Glycerone phosphate (R01015, EC 5.3.1.1). Catalysed by triosephosphate isomerase (TIM): NT05HA_0090.
  myo-Inositol 4-phosphate => myo-Inositol. myo-Inositol 4-phosphate + H2O <=> myo-Inositol + Orthophosphate (R01186, EC 3.1.3.25). Catalysed by myo-inositol-1(or 4)-monophosphatase: NT05HA_1198, NT05HA_1316.
  1D-chiro-Inositol <=> 1-Keto-D-chiro-inositol. 1D-chiro-Inositol + NAD+ <=> 1-Keto-D-chiro-inositol + NADH + H+ (R09951, EC 1.1.1.369). Catalysed by myo-inositol 2-dehydrogenase / D-chiro-inositol 1-dehydrogenase: NT05HA_1322.
